One subsystem of Path2Models BMID000000140542, a genome-scale metabolic model of Bacillus atrophaeus (strain 1942): 1 reaction and 6 genes.
The model assigns no subsystems; reactions are grouped by the KEGG pathway of their KEGG reaction, so a group may be only a fragment of its pathway. Arrows are two-way because the pipeline did not curate directions.

1. Acetyl-CoA:carbon-dioxide ligase (ADP-forming), EC 6.4.1.2
   H(+) + malonyl-CoA(5-) + ADP + phosphate <-> acetyl-CoA(4-) + ATP + bicarbonate  (intracellular)
   Genes: BATR1942_07170 or BATR1942_07175 or BATR1942_10485 or BATR1942_10490 or BATR1942_12385 or BATR1942_12390
   KEGG R00742

Subsystem: Tetracycline biosynthesis